A KEGG organism pathway
Organism: Chitinophaga pinensis (Prokaryotes > Bacteria > Bacteroidota > Chitinophaga)
Derived from the reference map by orthology, which does not show that the pathway is active here.

[Reactions]
  2-Hydroxymuconate <=> gamma-Oxalocrotonate (R03966, EC 5.3.2.6). Catalysed by 4-oxalocrotonate tautomerase: Cpin_4577.
  2-Hydroxy-5-methyl-cis,cis-muconate <=> 2-Oxo-5-methyl-cis-muconate (R05389, EC 5.3.2.6). Catalysed by 4-oxalocrotonate tautomerase: Cpin_4577.
  2-Hydroxy-6-ketononatrienedioate => 2-Hydroxy-2,4-pentadienoate. 2-Hydroxy-6-ketononatrienedioate + H2O <=> 2-Hydroxy-2,4-pentadienoate + Fumarate (R06789, EC 3.7.1.14). Catalysed by 2-hydroxy-6-oxonona-2,4-dienedioate hydrolase: Cpin_1047.
  Succinate + 2-Hydroxy-2,4-pentadienoate => 2-Hydroxy-6-oxonona-2,4-diene-1,9-dioate. 2-Hydroxy-2,4-pentadienoate + Succinate <=> 2-Hydroxy-6-oxonona-2,4-diene-1,9-dioate + H2O (R02603, EC 3.7.1.14). Catalysed by 2-hydroxy-6-oxonona-2,4-dienedioate hydrolase: Cpin_1047.
  4-Hydroxybenzoate => 3,4-Dihydroxybenzoate. 4-Hydroxybenzoate + Oxygen + NADPH + H+ <=> 3,4-Dihydroxybenzoate + NADP+ + H2O (R01298, EC 1.14.13.2). Catalysed by p-hydroxybenzoate 3-monooxygenase: Cpin_3796.
  Phenol => 4-Hydroxybenzoate. 4-Hydroxybenzoate <=> Phenol + CO2 (R01238, EC 4.1.1.61). Catalysed by flavin prenyltransferase: Cpin_2344.
  epsilon-Caprolactone => 6-Hydroxyhexanoic acid. epsilon-Caprolactone + H2O <=> 6-Hydroxyhexanoic acid (R03751, EC 3.1.1.17). Catalysed by gluconolactonase: Cpin_0871, Cpin_6025.
  1-Hydroxymethylnaphthalene => 1-Naphthaldehyde. 1-Hydroxymethylnaphthalene + NAD+ <=> 1-Naphthaldehyde + NADH + H+ (R06917, EC 1.1.1.1). Catalysed by S-(hydroxymethyl)glutathione dehydrogenase / alcohol dehydrogenase: Cpin_5047.
  (2-Naphthyl)methanol => 2-Naphthaldehyde. (2-Naphthyl)methanol + NAD+ <=> 2-Naphthaldehyde + NADH + H+ (R06927, EC 1.1.1.1). Catalysed by S-(hydroxymethyl)glutathione dehydrogenase / alcohol dehydrogenase: Cpin_5047.

The pathway described above: Degradation of aromatic compounds - Chitinophaga pinensis
KEGG pathway cpi01220
Class: Pathway map
